Generated by homology with MetaCyc database (JunGeng/Microbiota-D3): L-arginine biosynthesis III (via N-acetyl-L-citrulline)
Organism: Clostridium sp.
4 reactions and 5 genes.

reaction | equation | compartment | EC | gene rule | PMID
arginosuccinate synthetase;argininosuccinate synthase | ATP + L-aspartate + L-citrulline → AMP + L-arginino-succinate + diphosphate + H+ | system | 6.3.4.5 | WP_044945239.1 | -
argininosuccinate lyase;argininosuccinase | L-arginino-succinate ⇌ L-arginine + fumarate | system | 4.3.2.1 | WP_008400682.1 | -
acetylornithine aminotransferase;acetylornithine transaminase;N-acetylornithine aminotransferase | 2-oxoglutarate + N-acetyl-L-ornithine ⇌ N-acetyl-L-glutamate 5-semialdehyde + L-glutamate | system | 2.6.1.11 | WP_008402988.1 or WP_044945797.1 | -
carbamoyl phosphate synthase;carbamoyl-phosphate synthetase;carbamoyl phosphate synthetase;glutamine-dependent carbamoyl-phosphate synthase;carbamoyl-phosphate synthase (glutamine-hydrolysing) | 2 ATP + L-glutamine + hydrogencarbonate + H2O → 2 ADP + carbamoyl phosphate + L-glutamate + 2 H+ + phosphate | system | 6.3.5.5 | WP_008400694.1 | -